SRR22360817_bin.7 (ParkinsonLab/Chicken_microbiome): odd iso-branched-chain fatty acid biosynthesis
Organism: an organism or community that the file does not name
26 reactions and 3 genes.

1. Butyryl-[acyl-carrier protein]:malonyl-CoA C-acyltransferase(decarboxylating, oxoacyl- and enoyl-reducing) (rxn05322_c0), EC 1.3.1.9
   H+ + NADH + But-2-enoyl-[acyl-carrier protein] → NAD + Butyryl-ACP  (cytosol)
   Genes: k141_24995_684_1568

2. butyryl-[acyl-carrier protein]:malonyl-[acyl-carrier-protein] C-acyltransferase (decarboxylating) (rxn05346_c0), EC 2.3.1.180
   H+ + Butyryl-ACP + Malonyl-acyl-carrierprotein- → CO2 + ACP + 3-Oxohexanoyl-[acp]  (cytosol)
   Genes: k141_104231_92_1042

3. Tetradecanoyl-[acyl-carrier protein]:malonyl-CoA C-acyltransferase(decarboxylating, oxoacyl- and enoyl-reducing) (rxn05323_c0), EC 1.3.1.9
   H+ + NADH + (2E)-Tetradecenoyl-[acp] → NAD + Myristoyl-ACP  (cytosol)
   Genes: k141_24995_684_1568

4. Tetradecanoyl-[acyl-carrier protein]:malonyl-[acyl-carrier-protein] C-acyltransferase (decarboxylating) (rxn05344_c0), EC 2.3.1.180
   H+ + Myristoyl-ACP + Malonyl-acyl-carrierprotein- → CO2 + ACP + 3-oxohexadecanoyl-acp  (cytosol)
   Genes: k141_104231_92_1042

5. Dodecanoyl-[acyl-carrier protein]:malonyl-CoA C-acyltransferase(decarboxylating, oxoacyl- and enoyl-reducing) (rxn05324_c0), EC 1.3.1.9
   H+ + NADH + (2E)-Dodecenoyl-[acp] → NAD + Dodecanoyl-ACP  (cytosol)
   Genes: k141_24995_684_1568

6. dodecanoyl-[acyl-carrier-protein]:malonyl-[acyl-carrier-protein] C-acyltransferase (decarboxylating) (rxn05345_c0), EC 2.3.1.180
   H+ + Dodecanoyl-ACP + Malonyl-acyl-carrierprotein- → CO2 + ACP + 3-oxotetradecanoyl-acp  (cytosol)
   Genes: k141_104231_92_1042

7. Octanoyl-[acyl-carrier protein]:malonyl-CoA C-acyltransferase(decarboxylating, oxoacyl- and enoyl-reducing) (rxn05325_c0), EC 1.3.1.9
   H+ + NADH + (2E)-Octenoyl-[acp] → NAD + Octanoyl-ACP  (cytosol)
   Genes: k141_24995_684_1568

8. Octanoyl-[acyl-carrier protein]:malonyl-[acyl-carrier-protein] C-acyltransferase (decarboxylating) (rxn05343_c0), EC 2.3.1.180
   H+ + Octanoyl-ACP + Malonyl-acyl-carrierprotein- → CO2 + 3-oxodecanoyl-acp + ACP  (cytosol)
   Genes: k141_104231_92_1042

9. Hexanoyl-[acyl-carrier protein]:malonyl-CoA C-acyltransferase(decarboxylating, oxoacyl- and enoyl-reducing) (rxn05326_c0), EC 1.3.1.9
   H+ + NADH + (2E)-Hexenoyl-[acp] → NAD + Hexanoyl-ACP  (cytosol)
   Genes: k141_24995_684_1568

10. hexanoyl-[acyl-carrier protein]:malonyl-[acyl-carrier-protein] C-acyltransferase (decarboxylating) (rxn05350_c0), EC 2.3.1.180
   H+ + Hexanoyl-ACP + Malonyl-acyl-carrierprotein- → CO2 + ACP + 3-oxooctanoyl-acp  (cytosol)
   Genes: k141_104231_92_1042

11. Decanoyl-[acyl-carrier protein]:malonyl-CoA C-acyltransferase(decarboxylating, oxoacyl- and enoyl-reducing) (rxn05327_c0), EC 1.3.1.9
   H+ + NADH + (2E)-Decenoyl-[acp] → NAD + Decanoyl-ACP  (cytosol)
   Genes: k141_24995_684_1568

12. Decanoyl-[acyl-carrier protein]:malonyl-[acyl-carrier-protein] C-acyltransferase (decarboxylating) (rxn05348_c0), EC 2.3.1.180
   H+ + Decanoyl-ACP + Malonyl-acyl-carrierprotein- → CO2 + ACP + 3-oxododecanoyl-acp  (cytosol)
   Genes: k141_104231_92_1042

13. Hexadecanoyl-[acyl-carrier protein]:malonyl-CoA C-acyltransferase(decarboxylating, oxoacyl- and enoyl-reducing) (rxn05328_c0), EC 1.3.1.9
   H+ + NADH + (2E)-Hexadecenoyl-[acp] → NAD + hexadecanoyl-acp  (cytosol)
   Genes: k141_24995_684_1568

14. Acyl-[acyl-carrier-protein]:malonyl-[acyl-carrier-protein] C-acyltransferase (decarboxylating) (rxn05347_c0), EC 2.3.1.180
   H+ + Malonyl-acyl-carrierprotein- + Acetyl-ACP → CO2 + ACP + Acetoacetyl-ACP  (cytosol)
   Genes: k141_104231_92_1042

15. Octanoyl-[acyl-carrier protein]:malonyl-CoA C-acyltransferase(decarboxylating, oxoacyl- and enoyl-reducing and thioester-hydrolysing) (rxn05352_c0), EC 1.3.1.10, 1.3.1.104, 1.3.1.39
   H+ + NADPH + (2E)-Octenoyl-[acp] → NADP + Octanoyl-ACP  (cytosol)
   Genes: k141_24995_696_1586

16. Dodecanoyl-[acyl-carrier protein]: malonyl-CoA C-acyltransferase(decarboxylating, oxoacyl- and enoyl-reducing and thioester-hydrolysing) (rxn05355_c0), EC 1.3.1.10, 1.3.1.104, 1.3.1.39
   H+ + NADPH + (2E)-Dodecenoyl-[acp] → NADP + Dodecanoyl-ACP  (cytosol)
   Genes: k141_24995_696_1586

17. Hexanoyl-[acyl-carrier protein]:oxoacyl- and enoyl-reducing and thioester-hydrolysing) (rxn05357_c0), EC 1.3.1.10, 1.3.1.104, 1.3.1.39
   H+ + NADPH + (2E)-Hexenoyl-[acp] → NADP + Hexanoyl-ACP  (cytosol)
   Genes: k141_24995_696_1586

18. acyl-[acyl-carrier-protein]:NAD+ oxidoreductase (rxn05994_c0), EC 1.3.1.9
   H+ + NADH + trans-2,3-Dehydroacyl-[acyl-carrier protein] → NAD + Acyl-[acyl-carrier protein]  (cytosol)
   Genes: k141_24995_684_1568

19. Acyl-[acyl-carrier protein]:NADP+ oxidoreductase (A-specific) (rxn05995_c0), EC 1.3.1.10, 1.3.1.104, 1.3.1.39
   H+ + NADPH + trans-2,3-Dehydroacyl-[acyl-carrier protein] → NADP + Acyl-[acyl-carrier protein]  (cytosol)
   Genes: k141_24995_696_1586

20. rxn07579 (rxn07579_c0), EC 1.3.1.9
   H+ + NADH + (2E)-Octadecenoyl-[acp] → NAD + Stearoyl-[acyl-carrier protein]  (cytosol)
   Genes: k141_24995_684_1568

21. enoyl-[acyl-carrier-protein] reductase (NADH) (n-C12:1) (rxn08386_c0), EC 1.3.1.9
   H+ + NADH + trans-3-cis-5-dodecenoyl-[acyl-carrier protein] ⇌ NAD + cis-dodec-5-enoyl-[acyl-carrier protein]  (cytosol)
   Genes: k141_24995_684_1568

22. enoyl-[acyl-carrier-protein] reductase (NADH) (n-C14:1) (rxn08390_c0), EC 1.3.1.9
   H+ + NADH + trans-3-cis-7-myristoleoyl-[acyl-carrier protein] ⇌ NAD + Tetradecenoyl-ACP  (cytosol)
   Genes: k141_24995_684_1568

23. trans hexadecenoyl-[acp] reductase (rxn08392_c0), EC 1.3.1.9
   H+ + NADH + (2E)-Hexadecenoyl-[acp] → NAD + Palmitoyl-ACP  (cytosol)
   Genes: k141_24995_684_1568

24. trans hexadecenoyl-[acp] reductase (NADPH, B-specific) (rxn08393_c0), EC 1.3.1.10, 1.3.1.104, 1.3.1.39
   H+ + NADPH + (2E)-Hexadecenoyl-[acp] ⇌ NADP + Palmitoyl-ACP  (cytosol)
   Genes: k141_24995_696_1586

25. enoyl-[acyl-carrier-protein] reductase (NADH) (n-C16:1) (rxn08394_c0), EC 1.3.1.9
   H+ + NADH + trans-3-cis-9-palmitoleoyl-[acyl-carrier protein] ⇌ NAD + Hexadecenoyl-ACP  (cytosol)
   Genes: k141_24995_684_1568

26. enoyl-[acyl-carrier-protein] reductase (NADH) (n-C18:1) (rxn08398_c0), EC 1.3.1.9
   H+ + NADH + trans-3-cis-11-vacceoyl-[acyl-carrier protein] ⇌ NAD + Octadecenoyl-ACP  (cytosol)
   Genes: k141_24995_684_1568

Genes: k141_24995_684_1568, k141_104231_92_1042, k141_24995_696_1586